Exchange and demand reactions in Thermovirga lienii DSM 17291
Subsystem of KBase model GCF_000233775.1, a genome-scale metabolic model of Thermovirga lienii DSM 17291. It holds 69 reactions.

Boundary reactions, extracellular space, leaves the system: CO2; Gly-Gln; Succinate; Vitamin B12r; Fumarate; L-Arginine; Gly-Tyr; Butyrate; Gly-Phe; Riboflavin; ARSENOBETAINE; Glycine; Ornithine; ala-L-asp-L; Thyminose; Gly-Cys; BET; ala-L-glu-L; Gly-Leu; L-Lysine; L-Isoleucine; Hg2+; gly-glu-L; met-L-ala-L; XAN; ocdca; Ala-His; Palmitate; Acetoacetate; Gly-Met; L-Leucine; Cys-Gly; Formate; ala-L-Thr-L; D-Ribose; Ala-Gln; Cd2+; L-Valine; Cbl; L-alanylglycine; Myristic acid; Ala-Leu; gly-pro-L; L-Glutamate; gly-asp-L; BIOT; Vitamin B12; Pb; gly-asn-L; L-Proline.
Boundary reactions, extracellular space, both ways: Fe2+; Co2+; Zn2+; Mg; Cl-; Mn2+; fe3; D-Glucose; NH3; Na+; Phosphate; Ca2+; K+; O2; H+; H2O; Cu2+; Sulfate.
Boundary reactions, cytosol, leaves the system: Biomass.